One subsystem of AGORA2 Streptococcus mutans KK21, a genome-scale metabolic model of Streptococcus mutans KK21, version 2.01: 7 reactions and 8 genes.

1. Erythrose 4-phosphate dehydrogenase, EC 1.2.1.72
   D-Erythrose 4-phosphate + Water + Nicotinamide adenine dinucleotide ⇌ 4-Phospho-D-erythronate + 2 proton + Nicotinamide adenine dinucleotide - reduced  (cytosol)
   Genes: D817_RS08035

2. Pyridoxine biosynthesis glutamine amidotransferase, EC 2.4.2.-
   Glyceraldehyde 3-phosphate + L-glutamine + D-ribulose 5-phosphate(2-) → L-glutamate + 3 Water + proton + hydrogenphosphate + Pyridoxal 5-phosphate  (cytosol)

3. O-Phospho-4-hydroxy-L-threonine:2-oxoglutarate aminotransferase, EC 2.6.1.52
   L-glutamate + 2-Oxo-3-hydroxy-4-phosphobutanoate ⇌ 2-Oxoglutarate + O-Phospho-4-hydroxy-L-threonine  (cytosol)
   Genes: D817_RS02325 or WP_002262688.1

4. 4-Hydroxy-L-threonine synthase, EC 4.2.3.1
   Water + O-Phospho-4-hydroxy-L-threonine → 4-Hydroxy-L-threonine + hydrogenphosphate  (cytosol)
   Genes: D817_RS09360 or WP_002263406.1

5. Pyridoxamine Kinase, EC 2.7.1.35
   ATP + Pyridoxamine → ADP + proton + Pyridoxamine 5-phosphate  (cytosol)
   Genes: D817_RS05410 or (WP_002262830.1 or D817_RS05365)

6. Pyridoxal Kinase, EC 2.7.1.35
   ATP + Pyridoxal → ADP + proton + Pyridoxal 5-phosphate  (cytosol)
   Genes: D817_RS05410 or (WP_002262830.1 or D817_RS05365)

7. Pyridoxine Kinase, EC 2.7.1.35
   ATP + Pyridoxine → ADP + proton + Pyridoxine 5-phosphate  (cytosol)
   Genes: D817_RS05410 or (WP_002262830.1 or D817_RS05365)

Genes: D817_RS09360, WP_002263406.1, D817_RS08035, D817_RS02325, WP_002262688.1, D817_RS05410, WP_002262830.1, D817_RS05365

Subsystem: Vitamin B6 metabolism